A KEGG organism pathway
Organism: Limosilactobacillus panis (Prokaryotes > Bacteria > Bacilli > Limosilactobacillus)
Projected from a reference pathway through KEGG orthologs, so not all of it need apply to this organism.

Reaction sequence 1:
1) beta-D-Glucose 6-phosphate <=> D-Glucono-1,5-lactone 6-phosphate. beta-D-Glucose 6-phosphate + NADP+ <=> D-Glucono-1,5-lactone 6-phosphate + NADPH + H+ (R02736, EC 1.1.1.363, 1.1.1.49). Catalysed by glucose-6-phosphate 1-dehydrogenase: zwf (KZE55_09110). Alternatively: beta-D-Glucose 6-phosphate + NAD+ <=> D-Glucono-1,5-lactone 6-phosphate + NADH + H+ (R10907, EC 1.1.1.363). Catalysed by glucose-6-phosphate 1-dehydrogenase: zwf.
2) D-Glucono-1,5-lactone 6-phosphate <=> 6-Phospho-D-gluconate. D-Glucono-1,5-lactone 6-phosphate + H2O <=> 6-Phospho-D-gluconate (R02035, EC 3.1.1.31). Catalysed by 6-phosphogluconolactonase: KZE55_03960.
3) 6-Phospho-D-gluconate <=> D-Ribulose 5-phosphate. 6-Phospho-D-gluconate + NADP+ <=> D-Ribulose 5-phosphate + CO2 + NADPH + H+ (R01528, EC 1.1.1.44). Catalysed by 6-phosphogluconate dehydrogenase: gnd (KZE55_03635), gndA (KZE55_09115). Alternatively: 6-Phospho-D-gluconate + NAD+ <=> D-Ribulose 5-phosphate + CO2 + NADH + H+ (R10221, EC 1.1.1.343). Catalysed by 6-phosphogluconate dehydrogenase: gnd, gndA.

Reaction sequence 2:
1) Acetyl-CoA <=> Acetyl phosphate. Acetyl-CoA + Orthophosphate <=> CoA + Acetyl phosphate (R00230, EC 2.3.1.8). Catalysed by phosphate acetyltransferase: pta (KZE55_02900).
2) Acetyl phosphate <=> Acetate. ATP + Acetate <=> ADP + Acetyl phosphate (R00315, EC 2.7.2.1). Catalysed by acetate kinase: KZE55_03775.

Reaction sequence 3 (genes listed for only part of it):
1) beta-D-Glucose 6-phosphate <=> D-Glucono-1,5-lactone 6-phosphate. Reaction R02736 (zwf), as in step 1 of reaction sequence 1. Alternatively: Reaction R10907 (zwf), as in step 1 of reaction sequence 1.
2) D-Glucono-1,5-lactone 6-phosphate <=> 6-Phospho-D-gluconate. Reaction R02035 (KZE55_03960), as in step 2 of reaction sequence 1.
3) 6-Phospho-D-gluconate <=> D-Ribulose 5-phosphate. Reaction R01528 (gnd, gndA), as in step 3 of reaction sequence 1. Alternatively: Reaction R10221 (gnd, gndA), as in step 3 of reaction sequence 1.
4) D-Ribulose 5-phosphate <=> D-Xylulose 5-phosphate (R01529, EC 5.1.3.1). Catalysed by ribulose-phosphate 3-epimerase: rpe (KZE55_06380).
5) From the product of step 3: D-Ribulose 5-phosphate <=> D-Ribose 5-phosphate. D-Ribose 5-phosphate <=> D-Ribulose 5-phosphate (R01056, EC 5.3.1.6). Catalysed by ribose 5-phosphate isomerase A: rpiA (KZE55_02375).
6) D-Ribose 5-phosphate + D-Xylulose 5-phosphate <=> Sedoheptulose 7-phosphate + D-Glyceraldehyde 3-phosphate. Reaction R01641. No gene is listed for this step.
7) Sedoheptulose 7-phosphate + D-Glyceraldehyde 3-phosphate <=> D-Erythrose 4-phosphate + D-Fructose 6-phosphate (R08575, EC 2.2.1.2). Catalysed by transaldolase: KZE55_06280.
8) D-Erythrose 4-phosphate + D-Xylulose 5-phosphate <=> D-Fructose 6-phosphate + D-Glyceraldehyde 3-phosphate. Reaction R01067. No gene is listed for this step.
9) D-Fructose 6-phosphate <=> alpha-D-Glucose 6-phosphate. alpha-D-Glucose 6-phosphate <=> D-Fructose 6-phosphate (R13199, EC 5.3.1.9). Catalysed by glucose-6-phosphate isomerase: KZE55_03135, KZE55_09210, KZE55_09335.
10) alpha-D-Glucose 6-phosphate <=> beta-D-Glucose 6-phosphate (R02739, EC 5.3.1.9). Catalysed by glucose-6-phosphate isomerase: KZE55_03135, KZE55_09210, KZE55_09335.

Reaction sequence 4 (genes listed for only part of it):
1) CO2 + D-Ribulose 1,5-bisphosphate <=> 3-Phospho-D-glycerate. Reaction R00024. No gene is listed for this step.
2) 3-Phospho-D-glycerate <=> 3-Phospho-D-glyceroyl phosphate. ATP + 3-Phospho-D-glycerate <=> ADP + 3-Phospho-D-glyceroyl phosphate (R01512, EC 2.7.2.3). Catalysed by phosphoglycerate kinase: KZE55_02830.
3) 3-Phospho-D-glyceroyl phosphate <=> D-Glyceraldehyde 3-phosphate. D-Glyceraldehyde 3-phosphate + Orthophosphate + NAD+ <=> 3-Phospho-D-glyceroyl phosphate + NADH + H+ (R01061, EC 1.2.1.12). Catalysed by glyceraldehyde 3-phosphate dehydrogenase (phosphorylating): gap (KZE55_02825).
4) D-Glyceraldehyde 3-phosphate <=> Glycerone phosphate (R01015, EC 5.3.1.1). Catalysed by triosephosphate isomerase (TIM): tpiA (KZE55_02800), tpiA (KZE55_02835), tpiA (KZE55_05250), KZE55_08465.
5) D-Glyceraldehyde 3-phosphate + Glycerone phosphate <=> D-Fructose 1,6-bisphosphate. D-Fructose 1,6-bisphosphate <=> Glycerone phosphate + D-Glyceraldehyde 3-phosphate (R01068, EC 4.1.2.13). Catalysed by fructose-bisphosphate aldolase, class II: fba (KZE55_02805).
6) D-Fructose 1,6-bisphosphate <=> D-Fructose 6-phosphate. Reaction R00762. No gene is listed for this step.
7) D-Fructose 6-phosphate + D-Glyceraldehyde 3-phosphate <=> D-Erythrose 4-phosphate + D-Xylulose 5-phosphate. Reaction R01067. No gene is listed for this step.
8) D-Erythrose 4-phosphate + Glycerone phosphate <=> Sedoheptulose 1,7-bisphosphate. Sedoheptulose 1,7-bisphosphate <=> Glycerone phosphate + D-Erythrose 4-phosphate (R01829, EC 4.1.2.13). Catalysed by fructose-bisphosphate aldolase, class II: fba.
9) From the product of step 7: D-Erythrose 4-phosphate + D-Fructose 6-phosphate <=> Sedoheptulose 7-phosphate + D-Glyceraldehyde 3-phosphate. Reaction R08575 (KZE55_06280), as in step 7 of reaction sequence 3.
10) From the product of step 8: Sedoheptulose 1,7-bisphosphate <=> Sedoheptulose 7-phosphate. Reaction R01845. No gene is listed for this step.
11) Sedoheptulose 7-phosphate + D-Glyceraldehyde 3-phosphate <=> D-Ribose 5-phosphate + D-Xylulose 5-phosphate. Reaction R01641. No gene is listed for this step.
12) D-Ribose 5-phosphate <=> D-Ribulose 5-phosphate. Reaction R01056 (rpiA), as in step 5 of reaction sequence 3.
13) From the product of step 11: D-Xylulose 5-phosphate <=> D-Ribulose 5-phosphate. Reaction R01529 (rpe), as in step 4 of reaction sequence 3.
14) D-Ribulose 5-phosphate <=> D-Ribulose 1,5-bisphosphate. Reaction R01523. No gene is listed for this step.

Further reactions:
  Acetyl-CoA <=> Malonyl-CoA. ATP + Acetyl-CoA + HCO3- <=> ADP + Orthophosphate + Malonyl-CoA (R00742, EC 6.4.1.2). Catalysed by acetyl-CoA carboxylase, biotin carboxylase subunit: accC (KZE55_05635); acetyl-CoA carboxylase carboxyl transferase subunit alpha: KZE55_05625; acetyl-CoA carboxylase carboxyl transferase subunit beta: accD (KZE55_05630); acetyl-CoA carboxylase biotin carboxyl carrier protein: KZE55_05645.
  Fumarate <=> (S)-Malate. (S)-Malate <=> Fumarate + H2O (R01082, EC 4.2.1.2). Catalysed by fumarate hydratase, class II: KZE55_08165.
  Acetoacetyl-CoA <=> Acetyl-CoA. 2 Acetyl-CoA <=> CoA + Acetoacetyl-CoA (R00238, EC 2.3.1.9). Catalysed by acetyl-CoA C-acetyltransferase: KZE55_00620.
  2-Hydroxymuconate <=> gamma-Oxalocrotonate (R03966, EC 5.3.2.6). Catalysed by 4-oxalocrotonate tautomerase: KZE55_06225.
  Acetaldehyde <=> Acetyl-CoA. Acetaldehyde + CoA + NAD+ <=> Acetyl-CoA + NADH + H+ (R00228, EC 1.2.1.10). Catalysed by acetaldehyde dehydrogenase / alcohol dehydrogenase: adhE (KZE55_02530).
  2-Hydroxy-5-methyl-cis,cis-muconate <=> 2-Oxo-5-methyl-cis-muconate (R05389, EC 5.3.2.6). Catalysed by 4-oxalocrotonate tautomerase: KZE55_06225.
  Pyruvate <=> Phosphoenolpyruvate. ATP + Pyruvate + H2O <=> AMP + Phosphoenolpyruvate + Orthophosphate (R00199, EC 2.7.9.2). Catalysed by pyruvate, water dikinase: ppsA (KZE55_02790).
  Pyruvate <=> Oxaloacetate. ATP + Pyruvate + HCO3- <=> ADP + Orthophosphate + Oxaloacetate (R00344, EC 6.4.1.1). Catalysed by pyruvate carboxylase: KZE55_05480.
  5-Oxopentanoate <=> Glutarate. 5-Oxopentanoate + NAD+ + H2O <=> Glutarate + NADH + H+ (R02401, EC 1.2.1.20). Catalysed by succinate-semialdehyde dehydrogenase / glutarate-semialdehyde dehydrogenase: KZE55_09315.
  2-Phospho-D-glycerate <=> Phosphoenolpyruvate. 2-Phospho-D-glycerate <=> Phosphoenolpyruvate + H2O (R00658, EC 4.2.1.11). Catalysed by enolase 1/2/3: eno (KZE55_02840).
  4-Methylbenzyl alcohol <=> p-Tolualdehyde. 4-Methylbenzyl alcohol + NAD+ <=> p-Tolualdehyde + NADH + H+ (R05282, EC 1.1.1.90). Catalysed by aryl-alcohol dehydrogenase: KZE55_00085.
  2-Methylbenzyl alcohol <=> 2-Methylbenzaldehyde. 2-Methylbenzyl alcohol + NAD+ <=> 2-Methylbenzaldehyde + NADH + H+ (R05348, EC 1.1.1.90). Catalysed by aryl-alcohol dehydrogenase: KZE55_00085.
  3-Methylbenzyl alcohol <=> 3-Methylbenzaldehyde. 3-Methylbenzyl alcohol + NAD+ <=> 3-Methylbenzaldehyde + NADH + H+ (R05347, EC 1.1.1.90). Catalysed by aryl-alcohol dehydrogenase: KZE55_00085.
  (3S)-3-Hydroxyadipyl-CoA <=> 3-Oxoadipyl-CoA. (3S)-3-Hydroxyadipyl-CoA + NAD+ <=> 3-Oxoadipyl-CoA + NADH + H+ (R06941, EC 1.1.1.157). Catalysed by 3-hydroxybutyryl-CoA dehydrogenase: KZE55_03440.
  Benzoate <=> (1R,6S)-1,6-Dihydroxycyclohexa-2,4-diene-1-carboxylate. Benzoate + NADH + H+ + Oxygen <=> (1R,6S)-1,6-Dihydroxycyclohexa-2,4-diene-1-carboxylate + NAD+ (R05621, EC 1.14.12.10). Catalysed by benzoate/toluate 1,2-dioxygenase reductase component: KZE55_09900.
  Toluate <=> cis-1,2-Dihydroxy-4-methylcyclohexa-3,5-diene-1-carboxylate. Toluate + Oxygen + NADH + H+ <=> cis-1,2-Dihydroxy-4-methylcyclohexa-3,5-diene-1-carboxylate + NAD+ (R05290, EC 1.14.12.-). Catalysed by benzoate/toluate 1,2-dioxygenase reductase component: KZE55_09900.
  o-Toluate <=> 1,2-Dihydroxy-6-methylcyclohexa-3,5-dienecarboxylate. o-Toluate + Oxygen + NADH + H+ <=> 1,2-Dihydroxy-6-methylcyclohexa-3,5-dienecarboxylate + NAD+ (R05428, EC 1.14.12.-). Catalysed by benzoate/toluate 1,2-dioxygenase reductase component: KZE55_09900.
  m-Methylbenzoate <=> 1,6-Dihydroxy-5-methylcyclohexa-2,4-dienecarboxylate. m-Methylbenzoate + NADH + Oxygen + H+ <=> 1,6-Dihydroxy-5-methylcyclohexa-2,4-dienecarboxylate + NAD+ (R05665, EC 1.14.12.-). Catalysed by benzoate/toluate 1,2-dioxygenase reductase component: KZE55_09900.
  Formate + Tetrahydrofolate <=> 10-Formyltetrahydrofolate. Tetrahydrofolate + Formate + ATP <=> ADP + Orthophosphate + 10-Formyltetrahydrofolate (R00943, EC 6.3.4.3). Catalysed by formate--tetrahydrofolate ligase: KZE55_00975.
  10-Formyltetrahydrofolate <=> 5,10-Methenyltetrahydrofolate. 5,10-Methenyltetrahydrofolate + H2O <=> 10-Formyltetrahydrofolate + H+ (R01655, EC 3.5.4.9). Catalysed by methylenetetrahydrofolate dehydrogenase (NADP+) / methenyltetrahydrofolate cyclohydrolase: KZE55_06465.
  5,10-Methenyltetrahydrofolate <=> 5,10-Methylenetetrahydrofolate. 5,10-Methylenetetrahydrofolate + NADP+ <=> 5,10-Methenyltetrahydrofolate + NADPH (R01220, EC 1.5.1.5). Catalysed by methylenetetrahydrofolate dehydrogenase (NADP+) / methenyltetrahydrofolate cyclohydrolase: KZE55_06465.
  L-Aspartate <=> 4-Phospho-L-aspartate. ATP + L-Aspartate <=> ADP + 4-Phospho-L-aspartate (R00480, EC 2.7.2.4). Catalysed by aspartate kinase: KZE55_04135.
  4-Phospho-L-aspartate <=> L-Aspartate 4-semialdehyde. L-Aspartate 4-semialdehyde + Orthophosphate + NADP+ <=> 4-Phospho-L-aspartate + NADPH + H+ (R02291, EC 1.2.1.11). Catalysed by aspartate-semialdehyde dehydrogenase: asd (KZE55_09640).
  Benzyl alcohol <=> Benzaldehyde. Benzyl alcohol + NAD+ <=> Benzaldehyde + NADH + H+ (R01763, EC 1.1.1.90). Catalysed by aryl-alcohol dehydrogenase: KZE55_00085.
  Glycolaldehyde <=> Glycolate. Glycolaldehyde + NAD+ + H2O <=> Glycolate + NADH + H+ (R01333, EC 1.2.1.21). Catalysed by lactaldehyde dehydrogenase / glycolaldehyde dehydrogenase: aldA (KZE55_00090).
  Pyruvate <=> Phosphoenolpyruvate. ATP + Pyruvate <=> ADP + Phosphoenolpyruvate (R00200, EC 2.7.1.40). Catalysed by pyruvate kinase: pyk (KZE55_04995).
  Pyruvate <=> Acetyl-CoA. Pyruvate + CoA + NAD+ <=> Acetyl-CoA + CO2 + NADH + H+ (R00209, EC 1.2.1.104). Catalysed by pyruvate dehydrogenase E1 component subunit alpha: pdhA (KZE55_04200); pyruvate dehydrogenase E1 component subunit beta: KZE55_04205; dihydrolipoyl dehydrogenase: lpdA (KZE55_04215); pyruvate dehydrogenase E2 component (dihydrolipoyllysine-residue acetyltransferase): KZE55_04210.
  Succinate semialdehyde <=> Succinate. Succinate semialdehyde + NAD+ + H2O <=> Succinate + NADH + H+ (R00713, EC 1.2.1.16). Catalysed by succinate-semialdehyde dehydrogenase / glutarate-semialdehyde dehydrogenase: KZE55_09315.
  Succinate semialdehyde <=> Succinate. Succinate semialdehyde + NADP+ + H2O <=> Succinate + NADPH + H+ (R00714, EC 1.2.1.16, 1.2.1.79). Catalysed by succinate-semialdehyde dehydrogenase / glutarate-semialdehyde dehydrogenase: KZE55_09315.
  (S)-3-Hydroxybutanoyl-CoA <=> Acetoacetyl-CoA. (S)-3-Hydroxybutanoyl-CoA + NADP+ <=> Acetoacetyl-CoA + NADPH + H+ (R01976, EC 1.1.1.157). Catalysed by 3-hydroxybutyryl-CoA dehydrogenase: KZE55_03440.
  2-Oxoglutarate <=> Succinyl-CoA. 2-Oxoglutarate + CoA + NAD+ <=> Succinyl-CoA + CO2 + NADH + H+ (R08549, EC 1.2.1.105). Catalysed by dihydrolipoyl dehydrogenase: lpdA.
  L-Glutamyl-tRNA(Glu) <=> (S)-4-Amino-5-oxopentanoate. L-Glutamyl-tRNA(Glu) + NADPH + H+ <=> (S)-4-Amino-5-oxopentanoate + tRNA(Glu) + NADP+ (R04109, EC 1.2.1.70). Catalysed by glutamyl-tRNA reductase: hemA (KZE55_00420).
  (S)-4-Amino-5-oxopentanoate <=> 5-Aminolevulinate. 5-Aminolevulinate <=> (S)-4-Amino-5-oxopentanoate (R02272, EC 5.4.3.8). Catalysed by glutamate-1-semialdehyde 2,1-aminomutase: hemL (KZE55_00435).
  5-Aminolevulinate <=> Porphobilinogen. 2 5-Aminolevulinate <=> Porphobilinogen + 2 H2O (R00036, EC 4.2.1.24). Catalysed by porphobilinogen synthase: hemB (KZE55_00430).
  Porphobilinogen <=> Hydroxymethylbilane. 4 Porphobilinogen + H2O <=> Hydroxymethylbilane + 4 Ammonia (R00084, EC 2.5.1.61). Catalysed by hydroxymethylbilane synthase: hemC (KZE55_00425).
  Hydroxymethylbilane <=> Uroporphyrinogen III. Hydroxymethylbilane <=> Uroporphyrinogen III + H2O (R03165, EC 4.2.1.75). Catalysed by uroporphyrinogen III methyltransferase / synthase: cobA (KZE55_00375).
  Uroporphyrinogen III <=> Precorrin 2. 2 S-Adenosyl-L-methionine + Uroporphyrinogen III <=> 2 S-Adenosyl-L-homocysteine + Precorrin 2 (R03194, EC 2.1.1.107). Catalysed by uroporphyrinogen III methyltransferase / synthase: cobA.
  D-Fructose 6-phosphate <=> D-Erythrose 4-phosphate. D-Fructose 6-phosphate + Orthophosphate <=> Acetyl phosphate + D-Erythrose 4-phosphate + H2O (R00761, EC 4.1.2.22). Catalysed by xylulose-5-phosphate/fructose-6-phosphate phosphoketolase: KZE55_09010.
  D-Ribose 5-phosphate <=> 5-Phospho-alpha-D-ribose 1-diphosphate. ATP + D-Ribose 5-phosphate <=> AMP + 5-Phospho-alpha-D-ribose 1-diphosphate (R01049, EC 2.7.6.1). Catalysed by ribose-phosphate pyrophosphokinase: KZE55_01885, KZE55_04125.
  L-Serine <=> O-Acetyl-L-serine. L-Serine + Acetyl-CoA <=> O-Acetyl-L-serine + CoA (R00586, EC 2.3.1.30). Catalysed by serine O-acetyltransferase: KZE55_02360.
  Hydrogen sulfide + O-Acetyl-L-serine <=> Acetate + L-Cysteine. O-Acetyl-L-serine + Hydrogen sulfide <=> L-Cysteine + Acetate (R00897, EC 2.5.1.47). Catalysed by cysteine synthase: cysK (KZE55_02355).
  2-Phospho-D-glycerate <=> 3-Phospho-D-glycerate (R01518, EC 5.4.2.11). Catalysed by 2,3-bisphosphoglycerate-dependent phosphoglycerate mutase: KZE55_01065, KZE55_02315.
  alpha-D-Glucose 6-phosphate <=> beta-D-Fructose 6-phosphate (R02740, EC 5.3.1.9). Catalysed by glucose-6-phosphate isomerase: KZE55_03135, KZE55_09210, KZE55_09335.
  Toluate <=> cis-1,2-Dihydroxy-4-methylcyclohexa-3,5-diene-1-carboxylate. Toluate + Oxygen + NADPH + H+ <=> cis-1,2-Dihydroxy-4-methylcyclohexa-3,5-diene-1-carboxylate + NADP+ (R05291, EC 1.14.12.-). Catalysed by benzoate/toluate 1,2-dioxygenase reductase component: KZE55_09900.
  Benzoate <=> (1R,6S)-1,6-Dihydroxycyclohexa-2,4-diene-1-carboxylate. Benzoate + NADPH + H+ + Oxygen <=> (1R,6S)-1,6-Dihydroxycyclohexa-2,4-diene-1-carboxylate + NADP+ (R05622, EC 1.14.12.10). Catalysed by benzoate/toluate 1,2-dioxygenase reductase component: KZE55_09900.
  D-Gluconic acid <=> 6-Phospho-D-gluconate. ATP + D-Gluconic acid <=> ADP + 6-Phospho-D-gluconate (R01737, EC 2.7.1.12). Catalysed by gluconokinase: KZE55_07870.
  L-Aspartate 4-semialdehyde <=> (2S,4S)-4-Hydroxy-2,3,4,5-tetrahydrodipicolinate. L-Aspartate 4-semialdehyde + Pyruvate <=> (2S,4S)-4-Hydroxy-2,3,4,5-tetrahydrodipicolinate + H2O (R10147, EC 4.3.3.7). Catalysed by 4-hydroxy-tetrahydrodipicolinate synthase: dapA (KZE55_04155).
  2-Oxohept-3-enedioate <=> 2,4-Dihydroxyhept-2-enedioate. 2-Oxohept-3-enedioate + H2O <=> 2,4-Dihydroxyhept-2-enedioate (R04132, EC 4.2.1.-). Catalysed by 2-oxo-hept-3-ene-1,7-dioate hydratase: KZE55_05470.
  Ammonia <=> L-Glutamine. ATP + L-Glutamate + Ammonia <=> ADP + Orthophosphate + L-Glutamine (R00253, EC 6.3.1.2). Catalysed by glutamine synthetase: glnA (KZE55_06585).
  3'-Phosphoadenylyl sulfate <=> Adenylyl sulfate. 3'-Phosphoadenylyl sulfate + H2O <=> Adenylyl sulfate + Orthophosphate (R00508, EC 3.1.3.7). Catalysed by bifunctional oligoribonuclease and PAP phosphatase NrnA: KZE55_03640.
  D-Glucose 1-phosphate <=> UDP-glucose. UTP + D-Glucose 1-phosphate <=> Diphosphate + UDP-glucose (R00289, EC 2.7.7.9). Catalysed by UTP--glucose-1-phosphate uridylyltransferase: galU (KZE55_02745).
  (R)-Lactate <=> Pyruvate. (R)-Lactate + NAD+ <=> Pyruvate + NADH + H+ (R00704, EC 1.1.1.28). Catalysed by D-lactate dehydrogenase: KZE55_00240, KZE55_00265, KZE55_00290, KZE55_00465, KZE55_00580, KZE55_00585, KZE55_09275.
  Ethanol <=> Acetaldehyde. Ethanol + NAD+ <=> Acetaldehyde + NADH + H+ (R00754, EC 1.1.1.1). Catalysed by acetaldehyde dehydrogenase / alcohol dehydrogenase: adhE; alcohol dehydrogenase, propanol-preferring: adhP (KZE55_07830), KZE55_08185.
  D-Fructose 1-phosphate <=> Glycerone phosphate. D-Fructose 1-phosphate <=> Glycerone phosphate + D-Glyceraldehyde (R02568, EC 4.1.2.13). Catalysed by fructose-bisphosphate aldolase, class II: fba.
  alpha-D-Glucose <=> beta-D-Glucose (R01602, EC 5.1.3.3). Catalysed by aldose 1-epimerase: KZE55_08205, KZE55_08630.
  beta-D-Glucose <=> beta-D-Glucose 6-phosphate. ATP + beta-D-Glucose <=> ADP + beta-D-Glucose 6-phosphate (R01600, EC 2.7.1.2). Catalysed by glucokinase: KZE55_06605.
  alpha-D-Glucose <=> alpha-D-Glucose 6-phosphate. ATP + alpha-D-Glucose <=> ADP + alpha-D-Glucose 6-phosphate (R01786, EC 2.7.1.2). Catalysed by glucokinase: KZE55_06605.
  D-Glucose 1-phosphate <=> alpha-D-Glucose 6-phosphate (R00959, EC 5.4.2.2). Catalysed by phosphoglucomutase: KZE55_02755.
  Butanal <=> Butanoyl-CoA. Butanal + CoA + NAD+ <=> Butanoyl-CoA + NADH + H+ (R01172, EC 1.2.1.10). Catalysed by acetaldehyde dehydrogenase / alcohol dehydrogenase: adhE.
  Benzoyl phosphate <=> Benzoate. Benzoyl phosphate + H2O <=> Benzoate + Orthophosphate (R01421, EC 3.6.1.7). Catalysed by acylphosphatase: KZE55_06690.
  L-Homoserine <=> L-Aspartate 4-semialdehyde. L-Homoserine + NAD+ <=> L-Aspartate 4-semialdehyde + NADH + H+ (R01773, EC 1.1.1.3). Catalysed by homoserine dehydrogenase: KZE55_01005.
  L-Homoserine <=> L-Aspartate 4-semialdehyde. L-Homoserine + NADP+ <=> L-Aspartate 4-semialdehyde + NADPH + H+ (R01775, EC 1.1.1.3). Catalysed by homoserine dehydrogenase: KZE55_01005.
  L-Homoserine <=> O-Succinyl-L-homoserine. Succinyl-CoA + L-Homoserine <=> CoA + O-Succinyl-L-homoserine (R01777, EC 2.3.1.46). Catalysed by homoserine O-succinyltransferase/O-acetyltransferase: KZE55_01015.
  (S)-Lactaldehyde <=> (S)-Lactate. (S)-Lactaldehyde + NAD+ + H2O <=> (S)-Lactate + NADH + H+ (R01446, EC 1.2.1.22). Catalysed by lactaldehyde dehydrogenase / glycolaldehyde dehydrogenase: aldA.
  (S)-Lactate <=> Pyruvate. (S)-Lactate + NAD+ <=> Pyruvate + NADH + H+ (R00703, EC 1.1.1.27). Catalysed by L-lactate dehydrogenase: KZE55_00905, KZE55_01615, KZE55_04840, KZE55_05465, KZE55_07475, KZE55_08155.
  (S)-Lactate <=> (S)-Malate. (S)-Malate <=> (S)-Lactate + CO2 (R11074, EC 4.1.1.101). Catalysed by malolactic enzyme: KZE55_08170.
  N-Succinyl-LL-2,6-diaminoheptanedioate <=> LL-2,6-Diaminoheptanedioate. N-Succinyl-LL-2,6-diaminoheptanedioate + H2O <=> Succinate + LL-2,6-Diaminoheptanedioate (R02734, EC 3.5.1.18). Catalysed by succinyl-diaminopimelate desuccinylase: KZE55_01575.
  LL-2,6-Diaminoheptanedioate <=> meso-2,6-Diaminoheptanedioate (R02735, EC 5.1.1.7). Catalysed by diaminopimelate epimerase: dapF (KZE55_04130).
  meso-2,6-Diaminoheptanedioate <=> L-Lysine. meso-2,6-Diaminoheptanedioate <=> L-Lysine + CO2 (R00451, EC 4.1.1.20). Catalysed by diaminopimelate decarboxylase: lysA (KZE55_04140).
  2-Carboxy-2,5-dihydro-5-oxofuran-2-acetate <=> 2-Oxo-2,3-dihydrofuran-5-acetate. 2-Carboxy-2,5-dihydro-5-oxofuran-2-acetate <=> 2-Oxo-2,3-dihydrofuran-5-acetate + CO2 (R03470, EC 4.1.1.44). Catalysed by 4-carboxymuconolactone decarboxylase: KZE55_05725.
  2,3,4,5-Tetrahydrodipicolinate <=> (2S,4S)-4-Hydroxy-2,3,4,5-tetrahydrodipicolinate. 2,3,4,5-Tetrahydrodipicolinate + NAD+ + H2O <=> (2S,4S)-4-Hydroxy-2,3,4,5-tetrahydrodipicolinate + NADH + H+ (R04198, EC 1.17.1.8). Catalysed by 4-hydroxy-tetrahydrodipicolinate reductase: dapB (KZE55_04160).
  2,3,4,5-Tetrahydrodipicolinate <=> (2S,4S)-4-Hydroxy-2,3,4,5-tetrahydrodipicolinate. 2,3,4,5-Tetrahydrodipicolinate + NADP+ + H2O <=> (2S,4S)-4-Hydroxy-2,3,4,5-tetrahydrodipicolinate + NADPH + H+ (R04199, EC 1.17.1.8). Catalysed by 4-hydroxy-tetrahydrodipicolinate reductase: dapB.
  trans-3-Chloro-2-propene-1-ol <=> trans-3-Chloroallyl aldehyde. trans-3-Chloro-2-propene-1-ol + NAD+ <=> trans-3-Chloroallyl aldehyde + NADH + H+ (R05233, EC 1.1.1.1). Catalysed by acetaldehyde dehydrogenase / alcohol dehydrogenase: adhE; alcohol dehydrogenase, propanol-preferring: adhP, KZE55_08185.
  cis-3-Chloro-2-propene-1-ol <=> cis-3-Chloroallyl aldehyde. cis-3-Chloro-2-propene-1-ol + NAD+ <=> cis-3-Chloroallyl aldehyde + NADH + H+ (R05234, EC 1.1.1.1). Catalysed by acetaldehyde dehydrogenase / alcohol dehydrogenase: adhE; alcohol dehydrogenase, propanol-preferring: adhP, KZE55_08185.
  1-Hydroxymethylnaphthalene <=> 1-Naphthaldehyde. 1-Hydroxymethylnaphthalene + NAD+ <=> 1-Naphthaldehyde + NADH + H+ (R06917, EC 1.1.1.1). Catalysed by acetaldehyde dehydrogenase / alcohol dehydrogenase: adhE; alcohol dehydrogenase, propanol-preferring: adhP, KZE55_08185.
  (2-Naphthyl)methanol <=> 2-Naphthaldehyde. (2-Naphthyl)methanol + NAD+ <=> 2-Naphthaldehyde + NADH + H+ (R06927, EC 1.1.1.1). Catalysed by acetaldehyde dehydrogenase / alcohol dehydrogenase: adhE; alcohol dehydrogenase, propanol-preferring: adhP, KZE55_08185.
  2-Fluorobenzoate <=> 2-Fluorocyclohexadiene-cis,cis-1,2-diol-1-carboxylate. 2-Fluorobenzoate + NADH + H+ + Oxygen <=> 2-Fluorocyclohexadiene-cis,cis-1,2-diol-1-carboxylate + NAD+ (R08100, EC 1.14.12.10). Catalysed by benzoate/toluate 1,2-dioxygenase reductase component: KZE55_09900.
  2-Fluorobenzoate <=> 6-Fluorocyclohexadiene-cis,cis-1,2-diol-1-carboxylate. 2-Fluorobenzoate + NADH + H+ + Oxygen <=> 6-Fluorocyclohexadiene-cis,cis-1,2-diol-1-carboxylate + NAD+ (R08101, EC 1.14.12.10). Catalysed by benzoate/toluate 1,2-dioxygenase reductase component: KZE55_09900.
  3-Fluorobenzoate <=> 3-Fluorocyclohexadiene-cis,cis-1,2-diol-1-carboxylate. 3-Fluorobenzoate + NADH + Oxygen + H+ <=> 3-Fluorocyclohexadiene-cis,cis-1,2-diol-1-carboxylate + NAD+ (R08108, EC 1.14.12.10). Catalysed by benzoate/toluate 1,2-dioxygenase reductase component: KZE55_09900.
  3-Fluorobenzoate <=> 5-Fluorocyclohexadiene-cis,cis-1,2-diol-1-carboxylate. 3-Fluorobenzoate + NADH + H+ + Oxygen <=> 5-Fluorocyclohexadiene-cis,cis-1,2-diol-1-carboxylate + NAD+ (R08109, EC 1.14.12.10). Catalysed by benzoate/toluate 1,2-dioxygenase reductase component: KZE55_09900.
  4-Fluorobenzoate <=> 4-Fluorocyclohexadiene-cis,cis-1,2-diol-1-carboxylate. 4-Fluorobenzoate + NADH + H+ + Oxygen <=> 4-Fluorocyclohexadiene-cis,cis-1,2-diol-1-carboxylate + NAD+ (R08110, EC 1.14.12.10). Catalysed by benzoate/toluate 1,2-dioxygenase reductase component: KZE55_09900.

This pathway is Microbial metabolism in diverse environments - Limosilactobacillus panis.
KEGG pathway lpas01120
Class: Pathway map

Modules complete in this genome:
  Pentose phosphate pathway, oxidative phase, glucose-6P => ribulose-5P (M00006)
  Phosphate acetyltransferase-acetate kinase pathway, acetyl-CoA => acetate (M00579)
